AGORA2 Escherichia coli MP021017 9, a genome-scale metabolic model of Escherichia coli MP021017 9: subsystems with one or two reactions

Zeatin biosynthesis
- ATP + Dimethylallyl diphosphate + proton ⇌ Isopentenyladenosine-5-triphosphate + Diphosphate in the cytosol. 2-Isopentenyl-diphosphate:ATP delta2-isopentenyltransferase, encoded by ECMP0210179_RS18055 or WP_000764731.1.
- ADP + Dimethylallyl diphosphate + proton ⇌ Isopnetenyladenosine-5-diphosphate + Diphosphate in the cytosol. 2-Isopentenyl-diphosphate:ADP delta2-isopentenyltransferase, encoded by ECMP0210179_RS18055 or WP_000764731.1.

Toluene degradation
- (Hydroxymethylphenyl)succinyl-CoA + Nicotinamide adenine dinucleotide ⇌ Benzoylsuccinyl-CoA + proton + Nicotinamide adenine dinucleotide - reduced in the cytosol. (3S)-3-Hydroxyacyl-CoA:NAD+ oxidoreductase, encoded by ECMP0210179_RS12995 or ECMP0210179_RS21640.
- 4-Methylmuconolactone ⇌ 3-Methylmuconolactone in the cytosol. 4-Carboxymethyl-4-methylbut-2-en-1,4-olide methylmutase, encoded by WP_001295318.1.

Carbon fixation pathways in prokaryotes
- 3-hydroxypropanoyl-CoA(4-) ⇌ Water + acryloyl-CoA(4-) in the cytosol. 3-Hydroxypropionyl-CoA hydro-lyase, encoded by (ECMP0210179_RS21640 or ECMP0210179_RS12995) or (WP_001685050.1 or ECMP0210179_RS10275).

Glycine, serine and threonine metabolism
- 2-Aminobut-2-enoate + Water ⇌ 2-Oxobutanoate + Ammonium in the cytosol. 2-Aminobut-2-enoate aminohydrolase (spontaneous), encoded by ECMP0210179_RS10840.

Ether lipid metabolism
- Acyl coenzyme A + 1-Alkenylglycerophosphocholine ⇌ Choline plasmalogen + Coenzyme A + proton in the cytosol. Acyl-CoA:1-O-alk-1-enyl-glycero-3-phosphocholine 2-O-acyltransferase, encoded by WP_001213855.1.

Atrazine degradation
- Biuret + Water ⇌ Allophanate + Ammonium in the cytosol. biuret amidohydrolase, encoded by WP_000114984.1 or ECMP0210179_RS18580.
- Biuret + Water + proton ⇌ Carbon dioxide + Ammonium + Urea in the cytosol. Biuret amidohydrolase, encoded by ECMP0210179_RS18580 or WP_000114984.1.

Transport, extracellular
- Benzamide [extracellular space] ⇌ Benzamide [periplasm]. Benzamide diffusion extracellular to periplasm, no gene assigned.

C5-branched dibasic acid metabolism
- (3S)-Citryl-CoA ⇌ Acetyl-CoA + proton + Oxaloacetate in the cytosol. (3S)-citryl-CoA oxaloacetate-lyase (acetyl-CoA-forming), encoded by WP_000478709.1 or ECMP0210179_RS05690.

Steroid metabolism
- 25(S)-trihydroxycoprostanoyl-CoA + Nicotinamide adenine dinucleotide ⇌ 3a,7a-Dihydroxy-5b-24-oxocholestanoyl-CoA + proton + Nicotinamide adenine dinucleotide - reduced in the cytosol. 3alpha,7alpha,24-trihydroxy-5beta-cholestanoyl-CoA oxidoreductase (NAD), encoded by ECMP0210179_RS12995 or ECMP0210179_RS21640.
- 11-deoxycorticosterone ⇌ 20-Hydroxy-3-oxopregn-4-en-21-al in the cytosol. 11-Deoxycorticosterone ketol-isomerase, encoded by WP_000724153.1 or ECMP0210179_RS15885.

Biosynthesis of siderophore group nonribosomal peptides
- Water + Isochorismate → 2,3-Dihydro-2,3-dihydroxybenzoate + Pyruvate in the cytosol. isochorismatase (EC 3.3.2.1), encoded by ECMP0210179_RS03105 or WP_001645054.1.
- 2,3-Dihydro-2,3-dihydroxybenzoate + Nicotinamide adenine dinucleotide ⇌ 2,3-Dihydroxybenzoate + proton + Nicotinamide adenine dinucleotide - reduced in the cytosol. 2,3-dihydro-2,3-dihydroxybenzoate dehydrogenase (EC 1.3.1.28), encoded by ECMP0210179_RS03110.

Nicotine degradation
- 2,3-Dimethylmalate ⇌ Propionate + Pyruvate in the cytosol. 2,3-Dimethylmalate pyruvate-lyase, encoded by WP_000639996.1.

Diterpenoid biosynthesis
- 2-Oxoglutarate + Gibberellin A9 + O2 ⇌ Carbon dioxide + Gibberellin A4 + Succinate in the cytosol. (Gibberellin-9),2-oxoglutarate:oxygen oxidoreductase (3beta-hydroxylating), encoded by WP_000004049.1.
- 2-Oxoglutarate + Gibberellin 20 + O2 → Carbon dioxide + Gibberellin 1 + Succinate in the cytosol. (Gibberellin-20),2-oxoglutarate:oxygen oxidoreductase (3beta-hydroxylating), encoded by WP_000004049.1.

Heparan sulfate degradation
- Water + Lactulose → D-Fructose + D-Galactose in the cytosol. B-galactosidase (Lactulose), encoded by 1116063.3.401_12.peg.

tRNA Charging
- L-Glutamyl-tRNA(Glu) + proton + Nicotinamide adenine dinucleotide phosphate - reduced → L-Glutamate 1-semialdehyde + Nicotinamide adenine dinucleotide phosphate + tRNA (Glu) in the cytosol. glutamyl-tRNA reductase (EC 1.2.1.70), encoded by ECMP0210179_RS06385 or WP_001409174.1.
- ATP + L-glutamate + tRNA (Glu) → AMP + L-Glutamyl-tRNA(Glu) + Diphosphate in the cytosol. Glutamyl-tRNA synthetase (EC 6.1.1.17), encoded by ECMP0210179_RS13225.

Glycosphingolipid metabolism
- gibberellin A1(1-) + Water → GA2 + D-Galactose in the cytosol. Beta-Galactosidase (EC 3.2.1.23), encoded by ECMP0210179_RS01995.

Arachidonic acid metabolism
- 5(S)-HPETE(1-) + 2 Reduced glutathione → 5(S)-HETE + Oxidized glutathione + Water in the cytosol. Glutathione Peroxidase (EC 1.11.1.9), encoded by WP_001685007.1 or ECMP0210179_RS09260.

Bile acid synthesis
- 3a,7a-Dihydroxy-5b-24-oxocholestanoyl-CoA + Coenzyme A → chenodeoxycholoyl coenzyme a + Propanoyl-CoA in the cytosol. Propanoyl Coenzyme A C-Acyltransferase cytosolic, encoded by ECMP0210179_RS01985 or WP_001408403.1.
- Nicotinamide adenine dinucleotide + 5beta-cholestane-3alpha,7alpha,26-triol ⇌ proton + Nicotinamide adenine dinucleotide - reduced + 3alpha,7alpha-dihydroxy-5beta-cholestan-26-al in the cytosol. Alcohol Dehydrogenase Bile Acid Biosynthesis, encoded by ECMP0210179_RS01895 or ECMP0210179_RS06535 or ECMP0210179_RS07865 or ECMP0210179_RS20190 or WP_000855625.1 or ECMP0210179_RS24130.

Histone phosphorylation
- Protein serine ⇌ [Protein]-D-serine in the cytosol. [Protein]-L-serine epimerase, encoded by ECMP0210179_RS22320 or WP_000201820.1.
- ATP + Protein histidine → ADP + proton + Protein N-pros-phosphohistidine in the cytosol. ATP:protein-L-histidine N(pi)-phosphotransferase, encoded by ECMP0210179_RS17725 or WP_001399155.1 or ECMP0210179_RS12760.

Limonene and pinene degradation
- cis-2-Methyl-5-isopropylhexa-2,5-dienal + Water + Nicotinamide adenine dinucleotide ⇌ cis-2-Methyl-5-isopropylhexa-2,5-dienoic acid + 2 proton + Nicotinamide adenine dinucleotide - reduced in the cytosol. cis-2-Methyl-5-isopropylhexa-2,5-dienal dehydrogenase, encoded by WP_001410637.1 or WP_001397942.1 or ECMP0210179_RS19325.
- Water + Nicotinamide adenine dinucleotide + trans-2-Methyl-5-isopropylhexa-2,5-dienal ⇌ 2 proton + Nicotinamide adenine dinucleotide - reduced + trans-2-Methyl-5-isopropylhexa-2,5-dienoic acid in the cytosol. trans-2-Methyl-5-isopropylhexa-2,5-dienal dehydrogenase, encoded by ECMP0210179_RS19325 or WP_001410637.1 or WP_001397942.1.

Naphthalene degradation
- 2-Methylnaphthalene + Fumarate → Naphthyl-2-methyl-succinic acid in the cytosol. Spore photoproduct lyase (EC 4.1.99.-), encoded by WP_001411280.1.
- Naphthyl-2-methyl-succinic acid + Succinyl-CoA ⇌ Naphthyl-2-methyl-succinyl-CoA + Succinate in the cytosol. Acetyl-CoA:acetoacetyl-CoA transferase, alpha subunit (EC 2.8.3.8) (EC 2.8.3.-), encoded by (ECMP0210179_RS12390 or ECMP0210179_RS09170) and (ECMP0210179_RS12395 or ECMP0210179_RS09170).

D-Arginine and D-ornithine metabolism
- Ornithine ⇌ D-ornithinium(1+) in the cytosol. Ornithine racemase, encoded by ECMP0210179_RS21640 or ECMP0210179_RS12995.

Cyanoamino acid metabolism
- (Z)-Phenylacetaldehyde oxime ⇌ Benzyl cyanide + Water in the cytosol. (Z)-phenylacetaldehyde-oxime hydro-lyase, encoded by WP_001685783.1 or ECMP0210179_RS22785 or ECMP0210179_RS06090 or WP_001411451.1 or WP_001684836.1.

CoA catabolism
- Water + pantetheine → cysteaminium + (R)-Pantothenate in the cytosol. (R)-Pantetheine Amidohydrolase (EC 3.5.1.92), encoded by WP_001685029.1 or ECMP0210179_RS09685.
- N-[(R)-pantothenoyl]-L-cysteinate + ATP ⇌ N-((R)-4-Phosphopantothenoyl)-L-cysteine + ADP + proton in the cytosol. ATP:Pantothenate 4-Phosphotransferase (EC 2.7.1.33), encoded by ECMP0210179_RS22350.

Oxidative phosphorylation
- Water + Diphosphate → proton + 2 hydrogenphosphate in the cytosol. Inorganic Diphosphatase (EC 3.6.1.1), encoded by ECMP0210179_RS23950 or WP_000055072.1.

Lipoate metabolism
- ATP + Lipoate ⇌ lipoyl-AMP(1-) + Diphosphate in the cytosol. RE1944 (EC 2.3.1.65), encoded by ECMP0210179_RS00420 or ECMP0210179_RS00415.

Carbon fixation in photosynthetic organisms
- Water + Sedoheptulose 1,7-bisphosphate → hydrogenphosphate + Sedoheptulose 7-phosphate in the cytosol. Sedoheptulose 1,7-bisphosphate 1-phosphohydrolase, encoded by ECMP0210179_RS11335.

Isoquinoline alkaloid biosynthesis
- S-Adenosyl-L-methionine + Phospholipid olefinic fatty acid ⇌ S-Adenosyl-L-homocysteine + proton + Phospholipid methylene fatty acid in the cytosol. S-Adenosyl-L-methionine:unsaturated-phospholipid methyltransferase, encoded by ECMP0210179_RS21585.

Selenoamino acid metabolism
- Water + Se-Adenosylselenohomocysteine → Adenosine + Selenohomocysteine in the cytosol. Se-Adenosylselenohomocysteine Hydrolase (EC 3.3.1.1), encoded by WP_001645054.1.
- ATP + Water + Selenide → AMP + hydrogenphosphate + Selenophosphate in the cytosol. Selenophosphate Synthase (EC 2.7.9.3), encoded by (WP_024197626.1 or ECMP0210179_RS09785) or WP_000371928.1.